Cardiolipin Biosynthesis CL(10:0/17:0/a-21:0/i-21:0) (SMP0600373)

Organism: Rattus norvegicus
Category: Metabolite Pathway / Metabolic
Propagated by homology from SMP0178512

Summary:
Cardiolipin (CL) is an important component of the inner mitochondrial membrane where it constitutes about 20% of the total lipid composition. It is essential for the optimal function of numerous enzymes that are involved in mitochondrial energy metabolism (Wikipedia). Cardiolipin biosynthesis occurs mainly in the mitochondria, but there also exists an alternative synthesis route for CDP-diacylglycerol that takes place in the endoplasmic reticulum. This second route may supplement this pathway. All membrane-localized enzymes are coloured dark green in the image. First, dihydroxyacetone phosphate (or glycerone phosphate) from glycolysis is used by the cytosolic enzyme glycerol-3-phosphate dehydrogenase [NAD(+)] to synthesize sn-glycerol 3-phosphate. Second, the mitochondrial outer membrane enzyme glycerol-3-phosphate acyltransferase esterifies an acyl-group to the sn-1 position of sn-glycerol 3-phosphate to form 1-acyl-sn-glycerol 3-phosphate (lysophosphatidic acid or LPA). Third, the enzyme 1-acyl-sn-glycerol-3-phosphate acyltransferase converts LPA into phosphatidic acid (PA or 1,2-diacyl-sn-glycerol 3-phosphate) by esterifying an acyl-group to the sn-2 position of the glycerol backbone. PA is then transferred to the inner mitochondrial membrane to continue cardiolipin synthesis. Fourth, magnesium-dependent phosphatidate cytidylyltransferase catalyzes the conversion of PA into CDP-diacylglycerol. Fifth, CDP-diacylglycerol--glycerol-3-phosphate 3-phosphatidyltransferase synthesizes phosphatidylglycerophosphate (PGP). Sixth, phosphatidylglycerophosphatase and protein-tyrosine phosphatase dephosphorylates PGP to form phosphatidylglycerol (PG). Last, cardiolipin synthase catalyzes the synthesis of cardiolipin by transferring a phosphatidyl group from a second CDP-diacylglycerol to PG. It requires a divalent metal cation cofactor.

References:
PMID 15057822, PMID 22673903, PMID 15489334, PMID 15632090